One subsystem of iCTH665 (maranasgroup/iCTH669), a genome-scale metabolic model of an organism or community that the file does not name: 30 reactions and 28 genes.
The model file names no subsystems; reactions are grouped by the subsystem or pathway that their identifiers have in BiGG, VMH, KEGG or MetaCyc, so a group may be only a fragment of its pathway.

reaction | equation | compartment | EC | gene rule | PMID
Cellobiose hydrolase | CELB_c + H2O_c -> 2 D Glucose c | cytosol | 3.2.1.21 | GenBank_glycoside_hydrolase_family_3_domain_protein_Clo1313_1002 or GenBank_glycoside_hydrolase_family_2_sugar_binding_protein_Clo1313_2861 or GenBank_Beta__glucosidase_Clo1313_0820 | - Closed in the default model.
Glycine transaminase | 2 Oxoglutarate c + Glycine_c <-> L Glutamate c + Glyoxalate_c | cytosol | 2.6.1.4, 2.6.1.44 | GenBank_Alanine____glyoxylate_transaminase_Clo1313_1964 | -
Phosphopentomutase | Ribose 1 phosphate c <-> ribose 5 phosphate c | cytosol | 5.4.2.2, 5.4.2.7 | GenBank_phosphoglucomutase/phosphomannomutase_alpha/beta/alpha_domain_I_Clo1313_0993 or GenBank_phosphopentomutase_Clo1313_1546 | -
Hydroxypyruvate reductase (NADH) | Glycerate_c + NAD_c <-> H plus c + Hydroxypyruvate_c + NADH_c | cytosol | 1.1.1.26, 1.1.1.29, 1.1.1.81 | GenBank_D__isomer_specific_2__hydroxyacid_dehydrogenase_NAD__binding_protein_Clo1313_1953 | -
Glycerol-3-phosphate dehydrogenase (NADP) | Glycerone phosphate c + H plus c + NADPH_c -> Glycerol 3 phosphate c + NADP_c | cytosol | 1.1.1.94 | GenBank_NAD__dependent_glycerol__3__phosphate_dehydrogenase_domain_protein_Clo1313_1192 | -
Propane-1,2-diol:NADP+ 1-oxidoreductase | R 1 2 Propanediol c + NADP_c <-> H plus c + L Lactaldehyde c + NADPH_c | cytosol | 1.1.1.55 | - | -
Xylulokinase | ATP_c + D Lyxulose c <-> ADP_c + H plus c + D Xylulose5 phosphate c | cytosol | 2.7.1.17 | - | -
Propionate kinase reverse direction | ADP_c + Propionyl phosphate c <-> Propionate_c + ATP_c | cytosol | 6.2.1.1, 6.2.1.17 | GenBank_AMP__dependent_synthetase_and_ligase_Clo1313_1686 | -
Glycerol kinase | ATP_c + Glycerol_c -> ADP_c + Glycerol 3 phosphate c + H plus c | cytosol | 2.7.1.30 | GenBank_Carbohydrate_kinase,_FGGY__like_protein_Clo1313_0073 | -
3,5-cyclic-nucleotide phosphodiesterase | cdiGMP_c + H2O_c <-> 5-Phosphoguanylyl(3->5)guanosine + H plus c | cytosol | 3.1.4.52 | GenBank_diguanylate_cyclase/phosphodiesterase_with_PAS/PAC_sensors_Clo1313_1813 | -
Hexokinase (D-fructose:ATP) | ATP_c + D Fructose c -> ADP_c + D fructose 6 phosphate c + H plus c | cytosol | 2.7.1.4 | GenBank_PfkB_domain_protein_Clo1313_1832 | -
Phenylacetate-CoA ligase | ATP_c + CoA_c + PACT_c -> AMP_c + H plus c + Phenylacetyl CoA c + PPi_c | cytosol | 6.2.1.30 | GenBank_Phenylacetate____CoA_ligase_Clo1313_1614 or GenBank_Phenylacetate____CoA_ligase_Clo1313_0380 | -
Phosphofructokinase (tagatose, ATP) | ATP_c + D Tagatose 6 phosphate c -> ADP_c + H plus c + D Tagatose 1 6 biphosphate c | cytosol | 2.7.1.11, 2.7.1.56, 2.7.1.144 | GenBank_1__phosphofructokinase_Clo1313_2627 | -
Tagatose-bisphosphate aldolase | D Tagatose 1 6 biphosphate c -> Glycerone phosphate c + Glyceraldehyde3 phosphate c | cytosol | 4.1.2.40 | GenBank_fructose__1,6__bisphosphate_aldolase,_class_II_Clo1313_1875 | -
L-fuculokinase | ATP_c + L Fucose c -> ADP_c + L Fuculose1 phosphate c + H plus c | cytosol | 2.7.1.51 | - | -
L-fuculose 1-phosphate aldolase | L Fuculose1 phosphate c -> Glycerone phosphate c + L Lactaldehyde c | cytosol | 4.1.2.17 | GenBank_class_II_aldolase/adducin_family_protein_Clo1313_1907 | -
Phosphomannomutase | D mannose 6 phosphate c <-> D Mannose1 phosphate c | cytosol | 5.4.2.8 | GenBank_Nucleotidyl_transferase_Clo1313_2633 or GenBank_Nucleotidyl_transferase_Clo1313_1134 | -
N-acetylglucosamine-6-phosphate deacetylase | N Acetyl D glucosamine 6 phosphate c + H2O_c -> Acetate_c + D Glucosamine phosphate c | cytosol | 3.5.1.25 | GenBank_N__acetylglucosamine__6__phosphate_deacetylase_Clo1313_2853 | -
Phosphopentomutase 2 (deoxyribose) | deoxyribose 1 phosphate c <-> deoxyribose 5 phosphate c | cytosol | 5.4.2.7 | GenBank_phosphopentomutase_Clo1313_1546 | -
Deoxyribose-phosphate aldolase | deoxyribose 5 phosphate c -> Acetaldehyde_c + Glyceraldehyde3 phosphate c | cytosol | 4.1.2.4 | GenBank_deoxyribose__phosphate_aldolase_Clo1313_2615 or GenBank_deoxyribose__phosphate_aldolase_Clo1313_2349 or GenBank_1__phosphofructokinase_Clo1313_2627 | -
Aldehyde dehydrogenase (acetaldehyde, NAD) | Acetaldehyde_c + H2O_c + NAD_c -> Acetate_c + 2 H plus c + NADH_c | cytosol | 1.2.1.3, 1.2.1.5 | GenBank_Aldehyde_Dehydrogenase_Clo1313_2911 | -
B-galactosidase | H2O_c + LACT_c -> Galactose_c + D Glucose c | cytosol | 3.2.1.23, 3.2.1.108 | GenBank_glycoside_hydrolase_family_2_sugar_binding_protein_Clo1313_2861 | -
Phosphoglucomutase | Glucose 1 phosphate c <-> D glucose 6 phosphate c | cytosol | 5.4.2.2, 5.4.2.5 | GenBank_phosphoglucomutase/phosphomannomutase_alpha/beta/alpha_domain_I_Clo1313_0993 | -
Methylmalonyl-CoA decarboxylase (Sodium) | H plus e [extracellular space] + D methylmalonyl CoA c [cytosol] -> CO2_c [cytosol] + Propionyl CoA c [cytosol] | several | 4.1.1.41 | GenBank_sodium_ion__translocating_decarboxylase,_beta_subunit_Clo1313_1712 | -
Phosphate acetyltransferase | Phosphate_c + Propionyl CoA c -> CoA_c + Propionyl phosphate c | cytosol | 2.3.1.8 | GenBank_phosphate_acetyltransferase_Clo1313_1185 | -
2-Oxobutanoate formate lyase | 2 Oxobutyrate c + CoA_c -> Formate_c + Propionyl CoA c | cytosol | 2.3.1.54 | GenBank_formate_acetyltransferase_Clo1313_1717 | -
2-methylcitrate synthase | H2O_c + Oxaloacetate_c + Propionyl CoA c -> 2 Methylcitrate c + CoA_c + H plus c | cytosol | 2.3.3.5 | GenBank_Citrate_synthase_Clo1313_0578 | -
3-methyl-2-oxobutanoate dehydrogenase (ferredoxin) | 3 Methyl 2 oxobutanoate c + CoA_c + 2 Oxidizedferredoxin_c -> CO2_c + 2 Reducedferredoxin_c + H plus c + Isobutyryl CoA c | cytosol | 1.2.7.7 | GenBank_pyruvate_flavodoxin/ferredoxin_oxidoreductase_domain_protein_Clo1313_1354 | -
4-methyl-2-oxopentaoate dehydrogenase (ferredoxin) | 4MOP_c + CoA_c + 2 Oxidizedferredoxin_c -> CO2_c + 2 Reducedferredoxin_c + H plus c + Isovaleryl CoA c | cytosol | 1.2.7.7 | GenBank_pyruvate_flavodoxin/ferredoxin_oxidoreductase_domain_protein_Clo1313_1354 | -
3-methyl-2-oxobutanoate dehydrogenase (ferredoxin) | 3MOP_c + CoA_c + 2 Oxidizedferredoxin_c -> 2 Methylbutyryl CoA c + CO2_c + 2 Reducedferredoxin_c + H plus c | cytosol | 1.2.7.7 | GenBank_pyruvate_flavodoxin/ferredoxin_oxidoreductase_domain_protein_Clo1313_1354 | -

Subsystem: Alternate Carbon Metabolism